Alanine and aspartate metabolism in Enterococcus faecalis F1
Subsystem of AGORA2 Enterococcus faecalis F1, a genome-scale metabolic model of Enterococcus faecalis F1, version 2.01. It holds 6 reactions and 8 genes.

1. Alanine glyoxylate aminotransferase (irreversible) (AGTi), EC 2.6.1.44
   L-alanine + glyoxylate → Glycine + Pyruvate  (cytosol)
   Genes: WO1_RS17185 and WO1_RS17185
   MetaNetX MNXR574

2. Alanine Racemase (ALAR), EC 5.1.1.1
   L-alanine ⇌ D-alanine  (cytosol)
   Genes: 1169297.3.817.peg
   Rhea 20252; KEGG R00401; MetaNetX MNXR95693

3. D-alanine--D-alanine ligase (EC 6.3.2.4) (ALAALA)
   2 D-alanine + ATP → ADP + D-Alanyl-D-alanine + H+ + phosphate  (cytosol)
   MetaNetX MNXR614

4. Argininosuccinate Lyase (ARGSL), EC 4.3.2.1
   N(omega)-(L-Arginino)succinate ⇌ L-arginine + Fumarate  (cytosol)
   Genes: 1169297.3.2075_25.peg
   Rhea 24023; KEGG R01086; MetaNetX MNXR95948

5. L-Asparagine Amidohydrolase / Cyanoamino Acid Metabolism / Nitrogen Metabolism Ec:3.5.1.1 Ec:3.5.1.38 (r0127)
   L-asparagine + H2O → L-aspartate + Ammonium  (cytosol)
   Genes: 1169297.3.1199_15.peg
   MetaNetX MNXR81754

6. Aspartate Transaminase (ASPTA), EC 2.6.1.1
   2-Oxoglutarate + L-aspartate ⇌ L-glutamate + Oxaloacetate  (cytosol)
   Genes: 1169297.3.147.peg or 1169297.3.2085.peg or 1169297.3.2536.peg or 1169297.3.864.peg
   Rhea 21827; KEGG R00355; MetaNetX MNXR96079

Genes: WO1_RS17185, 1169297.3.817.peg, 1169297.3.2075_25.peg, 1169297.3.147.peg, 1169297.3.2085.peg, 1169297.3.2536.peg, 1169297.3.864.peg, 1169297.3.1199_15.peg